AGORA2 Prevotella bryantii C21a: Vitamin B2 metabolism
Organism: Prevotella bryantii C21a
11 reactions and 13 genes.
Reactions are grouped by the subsystem they have in other AGORA2 strains.

reaction | equation | compartment | EC | gene rule | PMID
3,4-Dihydroxy-2-butanone-4-phosphate synthase | D-ribulose 5-phosphate(2-) => 3,4-dihydroxy-2-butanone 4-phosphate + Formate + H+ | cytoplasm | 4.1.99.12 | (g.208709.CDS.1361 or g.208709.CDS.2475) and (g.208709.CDS.2475 or g.208709.CDS.1361) | -
riboflavin synthase | 4-(1-D-Ribitylamino)-5-aminouracil + 3,4-dihydroxy-2-butanone 4-phosphate => 6,7-Dimethyl-8-(1-D-ribityl)lumazine + 2 H2O + phosphate | cytoplasm | 2.5.1.9 | g.208709.CDS.639 | -
riboflavin synthase | 2 6,7-Dimethyl-8-(1-D-ribityl)lumazine => 4-(1-D-Ribitylamino)-5-aminouracil + Riboflavin | cytoplasm | 2.5.1.9 | g.208709.CDS.1697 | -
Riboflavin Kinase | ATP + Riboflavin => ADP + FMN + H+ | cytoplasm | 2.7.1.26 | g.208709.CDS.1980 and g.208709.CDS.1980 | -
FMN Adenylyltransferase | ATP + FMN + H+ => FAD + Diphosphate | cytoplasm | 2.7.7.2 | g.208709.CDS.1980 and g.208709.CDS.1980 | -
GTP cyclohydrolase II | GTP + 3 H2O => 2,5-Diamino-6-hydroxy-4-(5-phosphoribosylamino)-pyrimidine + Formate + 2 H+ + Diphosphate | cytoplasm | 3.5.4.25 | g.208709.CDS.2475 or g.208709.CDS.1361 | -
diaminohydroxyphosphoribosylaminopyrimidine deaminase | 2,5-Diamino-6-hydroxy-4-(5-phosphoribosylamino)-pyrimidine + H2O + H+ => 5-Amino-6-(5-phosphoribosylamino)uracil + Ammonium | cytoplasm | 3.5.4.26 | (g.208709.CDS.1651 and g.208709.CDS.1651) or g.208709.CDS.1612 | -
5-amino-6-(5-phosphoribosylamino)uracil reductase | 5-Amino-6-(5-phosphoribosylamino)uracil + H+ + NADPH => 5-Amino-6-(5-phosphoribitylamino)uracil + NADP+ | cytoplasm | 1.1.1.193 | g.208709.CDS.1651 or g.208709.CDS.1651 | -
pyrimidine phosphatase | 5-Amino-6-(5-phosphoribitylamino)uracil + H2O => 4-(1-D-Ribitylamino)-5-aminouracil + phosphate | cytoplasm | 3.1.3.- | - | -
GTP diphosphokinase | ATP + GTP => AMP + Guanosine 3-diphosphate 5-triphosphate + H+ | cytoplasm | 2.7.6.5 | g.208709.CDS.2216 or g.208709.CDS.798 | -
5-Nucleotidase (dTMP) | H2O + NMN => phosphate + N-Ribosylnicotinamide | cytoplasm | 3.1.3.35, 3.1.3.5, 3.1.3.89 | g.208709.CDS.1422 or g.208709.CDS.1616 or g.208709.CDS.1267 or g.208709.CDS.2419 | -

Genes: g.208709.CDS.1651, g.208709.CDS.1361, g.208709.CDS.2475, g.208709.CDS.1612, g.208709.CDS.1980, g.208709.CDS.2216, g.208709.CDS.798, g.208709.CDS.1422, g.208709.CDS.1616, g.208709.CDS.1267, g.208709.CDS.2419, g.208709.CDS.639, g.208709.CDS.1697